Lysine degradation - Salmonella enterica subsp. enterica serovar Gallinarum/pullorum RKS5078
KEGG pathway sel00310
Organism: Salmonella enterica subsp. enterica serovar Gallinarum/pullorum RKS5078 (Prokaryotes > Bacteria > Enterobacteria > Salmonella)
Derived from the reference map by orthology, which does not show that the pathway is active here.
Class: Metabolism > Amino acid metabolism

Lysine degradation, bacteria, L-lysine => succinate (module M00956, partly present):
(1) L-Lysine => Cadaverine. L-Lysine <=> Cadaverine + CO2 (R00462, EC 4.1.1.18). Catalysed by lysine decarboxylase: ldcC (SPUL_0254), cadA (SPUL_0315).
(2) Cadaverine => 5-Aminopentanal. Cadaverine + 2-Oxoglutarate <=> 5-Aminopentanal + L-Glutamate (R12214, EC 2.6.1.82). Catalysed by putrescine aminotransferase: oat (SPUL_3231).
(3) 5-Aminopentanal => 5-Aminopentanoate. 5-Aminopentanal + NAD+ + H2O <=> 5-Aminopentanoate + NADH + H+ (R12215, EC 1.2.1.19). Catalysed by aminobutyraldehyde dehydrogenase: ydcW (SPUL_1408).
(4) 5-Aminopentanoate <=> 5-Oxopentanoate. Reaction R02274. No gene is listed for this step.
(5) 5-Oxopentanoate <=> Glutarate. 5-Oxopentanoate + NAD+ + H2O <=> Glutarate + NADH + H+ (R02401, EC 1.2.1.20). Catalysed by succinate-semialdehyde dehydrogenase / glutarate-semialdehyde dehydrogenase: gabD (SPUL_2785).
(6) Glutarate + 2-Oxoglutarate => (S)-2-Hydroxyglutarate + Succinate. Glutarate + 2-Oxoglutarate + Oxygen <=> (S)-2-Hydroxyglutarate + Succinate + CO2 (R12216, EC 1.14.11.64). Catalysed by glutarate dioxygenase: SPUL_2783.
(7) (S)-2-Hydroxyglutarate => 2-Oxoglutarate. Reaction R12217. No gene is listed for this step.

Further reactions:
- Crotonoyl-CoA => (S)-3-Hydroxybutanoyl-CoA. (S)-3-Hydroxybutanoyl-CoA <=> Crotonoyl-CoA + H2O (R03026, EC 4.2.1.17). Catalysed by 3-hydroxyacyl-CoA dehydrogenase / enoyl-CoA hydratase / 3-hydroxybutyryl-CoA epimerase: yfcX (SPUL_0496); 3-hydroxyacyl-CoA dehydrogenase / enoyl-CoA hydratase / 3-hydroxybutyryl-CoA epimerase / enoyl-CoA isomerase: fadB (SPUL_3449).
- (S)-3-Hydroxybutanoyl-CoA <=> Acetoacetyl-CoA. (S)-3-Hydroxybutanoyl-CoA + NAD+ <=> Acetoacetyl-CoA + NADH + H+ (R01975, EC 1.1.1.35). Catalysed by 3-hydroxyacyl-CoA dehydrogenase / enoyl-CoA hydratase / 3-hydroxybutyryl-CoA epimerase: yfcX; 3-hydroxyacyl-CoA dehydrogenase / enoyl-CoA hydratase / 3-hydroxybutyryl-CoA epimerase / enoyl-CoA isomerase: fadB.
- Acetoacetyl-CoA => Acetyl-CoA. 2 Acetyl-CoA <=> CoA + Acetoacetyl-CoA (R00238, EC 2.3.1.9). Catalysed by acetyl-CoA C-acetyltransferase: yqeF (SPUL_3032).
- 2-Oxoadipate => (R)-2-Hydroxyglutarate. 2-Oxoadipate + Oxygen <=> (R)-2-Hydroxyglutarate + CO2 (R13011, EC 1.13.11.93). Catalysed by 2-oxoadipate dioxygenase/decarboxylase: SPUL_1439.
- (R)-2-Hydroxyglutarate <=> 2-Oxoglutarate (R13036, EC 1.1.-.-). Catalysed by (R)-2-hydroxyglutarate dehydrogenase: ydiJ (SPUL_1182).
- [Dihydrolipoyllysine-residue succinyltransferase] S-glutaryldihydrolipoyllysine => Glutaryl-CoA. Glutaryl-CoA + Enzyme N6-(dihydrolipoyl)lysine <=> CoA + [Dihydrolipoyllysine-residue succinyltransferase] S-glutaryldihydrolipoyllysine (R02571, EC 2.3.1.61). Catalysed by 2-oxoglutarate dehydrogenase E2 component (dihydrolipoamide succinyltransferase): sucB (SPUL_2238).
- Enzyme N6-(dihydrolipoyl)lysine => Enzyme N6-(lipoyl)lysine. Enzyme N6-(dihydrolipoyl)lysine + NAD+ <=> Enzyme N6-(lipoyl)lysine + NADH + H+ (R07618, EC 1.8.1.4). Catalysed by dihydrolipoyl dehydrogenase: lpdA (SPUL_0166).
- D-Lysine => Cadaverine. D-Lysine <=> Cadaverine + CO2 (R12305, EC 4.1.1.116). Catalysed by D-ornithine/D-lysine decarboxylase: SPUL_0525.
